One subsystem of Andres (Talon-Jost/SynCom), a genome-scale metabolic model of an organism or community that the file does not name: 3 reactions and 4 genes.

- H+ + NADPH + Acetoacetyl-CoA → NADP + (S)-3-Hydroxybutyryl-CoA in the cytosol. (S)-3-Hydroxybutanoyl-CoA:NADP+ oxidoreductase (EC 1.1.1.157), encoded by gnl_DSMZ_unitig_0_quiver_consensus_2602549_2601716.
- 2 H+ + NADPH + Acetoacetyl-CoA → NADP + 3-Hydroxybutanoyl-CoA in the cytosol. (S)-3-Hydroxybutanoyl-CoA:NADP+ oxidoreductase (EC 1.1.1.36), encoded by gnl_DSMZ_unitig_0_quiver_consensus_2001733_2003865 or gnl_DSMZ_unitig_0_quiver_consensus_2122759_2124903 or gnl_DSMZ_unitig_0_quiver_consensus_2602549_2601716 or gnl_DSMZ_unitig_0_quiver_consensus_3621343_3620585.
- H+ + NADH + 3-Oxoadipyl-CoA → NAD + (3S)-3-Hydroxyadipyl-CoA in the cytosol. (S)-3-hydroxyacyl-CoA:NAD+ oxidoreductase (EC 1.1.1.35), encoded by gnl_DSMZ_unitig_0_quiver_consensus_2001733_2003865 or gnl_DSMZ_unitig_0_quiver_consensus_2122759_2124903.

Subsystem: PYR-TO-BUT-NADPH